Flavonoid, isoflavonoid, and polyphenol metabolism in Salmonella enterica subsp enterica serovar Agona str 52 F 08
Subsystem of AGORA2 Salmonella enterica subsp enterica serovar Agona str 52 F 08, a genome-scale metabolic model of Salmonella enterica subsp enterica serovar Agona str 52 F 08, version 2.01. It holds 22 reactions and 21 genes.

1. S-Adenosyl-L-methionine:zymosterol C-methyltransferase
   S-Adenosyl-L-methionine + zymosterol ⇌ S-Adenosyl-L-homocysteine + Fecosterol + proton  (cytosol)
   Genes: SA52_RS10600 or WP_000816247.1

2. S-Adenosyl-L-methionine:bergaptol O-methyltransferase
   S-Adenosyl-L-methionine + Bergaptol ⇌ S-Adenosyl-L-homocysteine + Bergapten + proton  (cytosol)
   Genes: WP_006493488.1

3. S-Adenosyl-L-methionine: Cycloartenol Methyltransferase
   S-Adenosyl-L-methionine + Cycloartenol ⇌ 24-Methylenecycloartanol + S-Adenosyl-L-homocysteine + proton  (cytosol)
   Genes: WP_000816247.1 or SA52_RS10600

4. S-Adenosyl-L-methionine:cytochrome-c-L-lysine N6-methyltransferase
   Protein N6,N6-dimethyl-L-lysine + S-Adenosyl-L-methionine ⇌ Protein N6,N6,N6-trimethyl-L-lysine + S-Adenosyl-L-homocysteine  (cytosol)
   Genes: SA52_RS16465

5. S-Adenosyl-L-methionine:calmodulin-L-lysine N6-methyltransferase
   S-Adenosyl-L-methionine + Calmodulin L-lysine ⇌ S-Adenosyl-L-homocysteine + Calmodulin N6-methyl-L-lysine + proton  (cytosol)
   Genes: SA52_RS16465

6. S-adenosyl-L-methionine:16-methoxy-2,3-dihydro-3-hydroxytabersonine N-methyltransferase
   16-Methoxy-2,3-dihydro-3-hydroxytabersonine + S-Adenosyl-L-methionine ⇌ S-Adenosyl-L-homocysteine + Deacetoxyvindoline + proton  (cytosol)
   Genes: SA52_RS24850 or WP_000805486.1

7. S-Adenosyl-L-methionine:5,7,4-trihydroxyflavone 4-O-methyltransferase
   S-Adenosyl-L-methionine + Apigenin ⇌ Acacetin + S-Adenosyl-L-homocysteine + proton  (cytosol)
   Genes: SA52_RS13070 or WP_000098879.1

8. hydroxycinnamoyl-CoA:anthocyanidin 3,5-diglucoside 5-O-glucoside-6-O-hydroxycinnamoyltransferase
   Caffeoyl-CoA + Pelargonidin 3,5-di-beta-D-glucoside ⇌ Coenzyme A + proton + Pelargonidin 3-glucoside 5-caffeoylglucoside  (cytosol)
   Genes: SA52_RS24385

9. hydroxycinnamoyl-CoA:anthocyanidin 3,5-diglucoside 5-O-glucoside-6-O-hydroxycinnamoyltransferase
   Caffeoyl-CoA + Delphinidin 3,5-diglucoside ⇌ Coenzyme A + Delphinidin 3-glucoside 5-caffoyl-glucoside + proton  (cytosol)
   Genes: SA52_RS24385

10. hydroxycinnamoyl-CoA:anthocyanidin 3,5-diglucoside 5-O-glucoside-6-O-hydroxycinnamoyltransferase
   4-coumaroyl-CoA(4-) + Pelargonidin 3,5-di-beta-D-glucoside ⇌ Pelargonidin 3-O-beta-D-glucoside 5-O-(6-coumaroyl-beta-D-glucoside) + Coenzyme A  (cytosol)
   Genes: SA52_RS24385

11. hydroxycinnamoyl-CoA:anthocyanidin 3,5-diglucoside 5-O-glucoside-6-O-hydroxycinnamoyltransferase
   4-coumaroyl-CoA(4-) + Delphinidin 3,5-diglucoside ⇌ Delphinidin 3-O-beta-D-glucoside 5-O-(6-coumaroyl-beta-D-glucoside) + Coenzyme A  (cytosol)
   Genes: SA52_RS24385

12. hydroxycinnamoyl-CoA:anthocyanidin 3,5-diglucoside 5-O-glucoside-6-O-hydroxycinnamoyltransferase
   Caffeoyl-CoA + Cyanin ⇌ Cyanidin 3-glucoside 5-caffeoylglucoside + Coenzyme A + proton  (cytosol)
   Genes: SA52_RS24385

13. hydroxycinnamoyl-CoA:anthocyanidin 3,5-diglucoside 5-O-glucoside-6-O-hydroxycinnamoyltransferase
   4-coumaroyl-CoA(4-) + Cyanin ⇌ Cyanidin 3-O-beta-D-glucoside 5-O-(6-coumaroyl-beta-D-glucoside) + Coenzyme A  (cytosol)
   Genes: SA52_RS24385

14. Kievitone-hydrate hydro-lyase
   Kievitone hydrate ⇌ Water + Kievitone  (cytosol)
   Genes: SA52_RS18655

15. 4-Methylumbelliferyl-acetate acylhydrolase
   4-Methylumbelliferyl acetate + Water ⇌ Acetate + proton + Hymecromone  (cytosol)
   Genes: WP_000801780.1 or SA52_RS08860

16. Malonyl-CoA:anthranilate N-malonyltransferase
   anthranilate + Malonyl-CoA ⇌ Coenzyme A + N-Malonylanthranilate  (cytosol)
   Genes: WP_001186676.1 or SA52_RS25885

17. (R)-mandelate:NAD+ 2-oxidoreductase
   Nicotinamide adenine dinucleotide + (R)-Mandelate ⇌ Benzoylformate + proton + Nicotinamide adenine dinucleotide - reduced  (cytosol)
   Genes: WP_001289141.1 or WP_000799940.1 or SA52_RS15480

18. quercetin:oxygen 2,3-oxidoreductase (decyclizing)
   O2 + Quercetin ⇌ 2-Protocatechoylphloroglucinolcarboxylate + carbon monoxide  (cytosol)
   Genes: WP_000639780.1 or WP_000809966.1

19. (R)-(+)-Citronellal:NAD+ Oxidoreductase
   Water + Nicotinamide adenine dinucleotide + (R)-(+)-Citronellal ⇌ Citronellate + 2 proton + Nicotinamide adenine dinucleotide - reduced  (cytosol)
   Genes: WP_001289141.1 or SA52_RS15480 or WP_000799940.1

20. (S)-(-)-Citronellal:NAD+ Oxidoreductase
   Water + Nicotinamide adenine dinucleotide + (S)-3,7-Dimethyloct-6-enal ⇌ Citronellate + 2 proton + Nicotinamide adenine dinucleotide - reduced  (cytosol)
   Genes: SA52_RS15480 or WP_000799940.1 or WP_001289141.1

21. violaxanthin-neoxanthin isomerase (epoxide-opening)
   Violaxanthin ⇌ Neoxanthin  (cytosol)
   Genes: SA52_RS25410 or SA52_RS25760

22. violaxanthin-neoxanthin isomerase (epoxide-opening)
   9-cis-Neoxanthin ⇌ 9-cis-Violaxanthin  (cytosol)
   Genes: SA52_RS25410 or SA52_RS25760